Organism: Leminorella grimontii
Category: Metabolite Pathway / Metabolic
Propagated by homology from SMP0653536

## Description
The metabolism of 1-Acyl-sn-glycero-3-phosphoethanolamine compounds represents a tightly coordinated sequence of biosynthetic and degradative processes that connect lipid metabolism with central carbon pathways such as glycolysis. The pathway typically begins with the formation of glycerol 3-phosphate, generated through the NADPH-dependent reduction of dihydroxyacetone phosphate (DHAP) by glycerol-3-phosphate dehydrogenase, linking the lipid pathway to glycolytic intermediates. This glycerol 3-phosphate then serves as a foundational scaffold for phospholipid biosynthesis. In the first acylation step, glycerol-3-phosphate acyltransferase transfers an acyl group from a corresponding acyl-CoA (such as lauroyl-, myristoyl-, or palmitoyl-CoA) to the sn-1 position, producing a lysophosphatidic acid (LysoPA) species. A second acyl chain, typically unsaturated, is added at the sn-2 position by 1-acylglycerol-3-phosphate O-acyltransferase, forming a fully acylated phosphatidic acid (PA). This PA is then activated by CDP-diglyceride synthetase using cytidine triphosphate (CTP) to yield CDP-diacylglycerol (CDP-DG), a key intermediate in the biosynthesis of phospholipids. Through the action of phosphatidylserine synthase, L-serine is incorporated to form phosphatidylserine (PS), which is subsequently decarboxylated by phosphatidylserine decarboxylase to produce phosphatidylethanolamine (PE). This PE can then undergo N-acylation of its ethanolamine headgroup, catalyzed by phospholipase A1, which transfers an additional acyl group (often saturated) from an acyl-CoA to form 1-Acyl-sn-glycero-3-phosphoethanolamine (N-acyl-PE). At this point, the N-acyl-PE molecule may function as a membrane-associated signaling or structural lipid. However, it can also be routed back into central metabolism. Glycerophosphoryl diester phosphodiesterase hydrolyzes the compound to yield 1-acyl-sn-glycerol 3-phosphate, ethanolamine, and a proton. The liberated ethanolamine is further catabolized by ethanolamine ammonia-lyase, which converts it into acetaldehyde and ammonia. Acetaldehyde is then oxidized by acetaldehyde dehydrogenase in the presence of NAD⁺ and Coenzyme A to form acetyl-CoA, a core metabolic intermediate that feeds directly into the TCA cycle or glycolysis via the acetyl-CoA.

Pathway: 2-Acyl-sn-glycero-3-phosphoglycerol (N-C16:0) metabolism (SMP0697537)